A KEGG organism pathway
Organism: Pandoraea pulmonicola (Prokaryotes > Bacteria > Betaproteobacteria > Pandoraea) (part 7 of 9)
The steps and any description are KEGG's general ones. This genome's genes are matched to them by orthology.

[Further reactions]
  Glycine <=> L-Threonine. L-Threonine <=> Glycine + Acetaldehyde (R00751, EC 4.1.2.48). Catalysed by threonine aldolase: RO07_16825, RO07_24650.
  D-Threonine <=> Glycine. D-Threonine <=> Glycine + Acetaldehyde (R08195, EC 4.1.2.42). Catalysed by D-threonine aldolase: RO07_01255.
  L-Aspartate <=> D-Aspartate (R00491, EC 5.1.1.13). Catalysed by aspartate racemase: RO07_00430.
  Pyruvate <=> (S)-Lactate. (S)-Lactate + 2 Ferricytochrome c <=> Pyruvate + 2 Ferrocytochrome c + 2 H+ (R00196, EC 1.1.2.3). Catalysed by L-lactate dehydrogenase (cytochrome): lldD (RO07_01475).
  Acetate <=> Acetyl adenylate. ATP + Acetate <=> Diphosphate + Acetyl adenylate (R00316, EC 6.2.1.1). Catalysed by acetyl-CoA synthetase: RO07_13145, RO07_16390, RO07_23175, RO07_23865.
  Acetyl adenylate <=> Acetyl-CoA. Acetyl adenylate + CoA <=> AMP + Acetyl-CoA (R00236, EC 6.2.1.1). Catalysed by acetyl-CoA synthetase: RO07_13145, RO07_16390, RO07_23175, RO07_23865.
  Acetaldehyde <=> Acetate. Acetaldehyde + NAD+ + H2O <=> Acetate + NADH + H+ (R00710, EC 1.2.1.3). Catalysed by aldehyde dehydrogenase (NAD+): RO07_00865, RO07_15425, RO07_20170.
  Acetaldehyde <=> Acetate. Acetaldehyde + NADP+ + H2O <=> Acetate + NADPH + H+ (R00711, EC 1.2.1.-). Catalysed by aldehyde dehydrogenase: RO07_06300.
  Phosphonoacetaldehyde <=> Phosphonoacetate. Phosphonoacetaldehyde + NAD+ + H2O <=> Phosphonoacetate + NADH + H+ (R04251, EC 1.2.1.-). Catalysed by phosphonoacetaldehyde dehydrogenase: RO07_11415.
  Phosphonoacetate <=> Acetate. Phosphonoacetate + H2O <=> Acetate + Orthophosphate (R00318, EC 3.11.1.2). Catalysed by phosphonoacetate hydrolase: RO07_11410.
  Methylphosphonate <=> alpha-D-Ribose 1-methylphosphonate 5-triphosphate. ATP + Methylphosphonate <=> alpha-D-Ribose 1-methylphosphonate 5-triphosphate + Adenine (R10185, EC 2.7.8.37). Catalysed by alpha-D-ribose 1-methylphosphonate 5-triphosphate synthase subunit PhnL: RO07_11305; alpha-D-ribose 1-methylphosphonate 5-triphosphate synthase subunit PhnI: RO07_11320; alpha-D-ribose 1-methylphosphonate 5-triphosphate synthase subunit PhnH: RO07_11325; alpha-D-ribose 1-methylphosphonate 5-triphosphate synthase subunit PhnG: RO07_11330.
  alpha-D-Ribose 1-methylphosphonate 5-triphosphate <=> alpha-D-Ribose 1-methylphosphonate 5-phosphate. alpha-D-Ribose 1-methylphosphonate 5-triphosphate + H2O <=> alpha-D-Ribose 1-methylphosphonate 5-phosphate + Diphosphate (R10186, EC 3.6.1.63). Catalysed by alpha-D-ribose 1-methylphosphonate 5-triphosphate diphosphatase: RO07_11300.
  alpha-D-Ribose 1-methylphosphonate 5-phosphate <=> alpha-D-Ribose 1,2-cyclic phosphate 5-phosphate. alpha-D-Ribose 1-methylphosphonate 5-phosphate + S-Adenosyl-L-methionine + Reduced acceptor <=> alpha-D-Ribose 1,2-cyclic phosphate 5-phosphate + Methane + L-Methionine + 5'-Deoxyadenosine + Acceptor (R10204, EC 4.7.1.1). Catalysed by alpha-D-ribose 1-methylphosphonate 5-phosphate C-P lyase: RO07_11315.
  D-Ribose 1,5-bisphosphate <=> 5-Phospho-alpha-D-ribose 1-diphosphate. D-Ribose 1,5-bisphosphate + ATP <=> 5-Phospho-alpha-D-ribose 1-diphosphate + ADP (R06836, EC 2.7.4.23). Catalysed by ribose 1,5-bisphosphokinase: RO07_11345.
  Pyruvate <=> (R)-Lactate. (R)-Lactate + 2 Ferricytochrome c <=> Pyruvate + 2 Ferrocytochrome c + 2 H+ (R00197, EC 1.1.2.4). Catalysed by D-lactate dehydrogenase (cytochrome): RO07_03580.
  Acetyl phosphate <=> Acetate. Acetyl phosphate + H2O <=> Acetate + Orthophosphate (R00317, EC 3.6.1.7). Catalysed by acylphosphatase: RO07_05995, RO07_22195.
  Pyruvate <=> Acetyl-CoA. Pyruvate + CoA + NAD+ <=> Acetyl-CoA + CO2 + NADH + H+ (R00209, EC 1.2.1.104). Catalysed by pyruvate dehydrogenase E1 component: RO07_18355, RO07_18745; dihydrolipoyl dehydrogenase: RO07_18760, RO07_23105; pyruvate dehydrogenase E2 component (dihydrolipoyllysine-residue acetyltransferase): RO07_18750.
  Pyruvate <=> (S)-Lactate. (S)-Lactate + NAD+ <=> Pyruvate + NADH + H+ (R00703, EC 1.1.1.27). Catalysed by L-lactate dehydrogenase: RO07_20355.
  Pyruvate <=> L-Cysteine. L-Cysteine + H2O <=> Hydrogen sulfide + Pyruvate + Ammonia (R00782, EC 4.4.1.13). Catalysed by cysteine-S-conjugate beta-lyase: RO07_08780, RO07_21415, RO07_22900.
  L-Cystine <=> Thiocysteine. L-Cystine + H2O <=> Pyruvate + Ammonia + Thiocysteine (R02408, EC 4.4.1.13). Catalysed by cysteine-S-conjugate beta-lyase: RO07_08780, RO07_21415, RO07_22900.
  L-Cysteate <=> 3-Sulfopyruvate. L-Cysteate + 2-Oxoglutarate <=> 3-Sulfopyruvate + L-Glutamate (R02433, EC 2.6.1.1). Catalysed by aspartate aminotransferase: RO07_15750.
  Pyruvate <=> D-Alanine. D-Alanine + 2-Oxoglutarate <=> Pyruvate + D-Glutamate (R01148, EC 2.6.1.21). Catalysed by D-alanine transaminase: RO07_10760.
  D-Alanine <=> D-Alanyl-D-alanine. ATP + 2 D-Alanine <=> ADP + Orthophosphate + D-Alanyl-D-alanine (R01150, EC 6.3.2.4). Catalysed by D-alanine-D-alanine ligase: RO07_05595.
  D-Alanine <=> O-D-Alanyl-poly(ribitol phosphate). ATP + D-Alanine + Poly(ribitol phosphate) <=> AMP + Diphosphate + O-D-Alanyl-poly(ribitol phosphate) (R02718, EC 6.1.1.13). Catalysed by D-alanine--poly(phosphoribitol) ligase subunit 1: RO07_06100; D-alanine--poly(phosphoribitol) ligase subunit 2: RO07_06105.
  Pyruvate <=> D-Alanine. D-Amino acid + Pyruvate <=> 2-Oxo acid + D-Alanine (R01344, EC 2.6.1.21). Catalysed by D-alanine transaminase: RO07_10760.
  Pyruvate <=> Mercaptopyruvate. Mercaptopyruvate + Thioredoxin <=> Hydrogen sulfide + Pyruvate + Thioredoxin disulfide (R03105, EC 2.8.1.2). Catalysed by thiosulfate/3-mercaptopyruvate sulfurtransferase: RO07_24560.
  Pyruvate <=> Acetate. Pyruvate + Ubiquinone + H2O <=> Acetate + Ubiquinol + CO2 (R03145, EC 1.2.5.1). Catalysed by pyruvate dehydrogenase (quinone): RO07_21295, RO07_22645.
  3-Sulfinylpyruvate <=> 3-Sulfino-L-alanine. 3-Sulfino-L-alanine + 2-Oxoglutarate <=> 3-Sulfinylpyruvate + L-Glutamate (R02619, EC 2.6.1.1). Catalysed by aspartate aminotransferase: RO07_15750.
  3-Sulfino-L-alanine <=> Sulfur dioxide. 3-Sulfino-L-alanine <=> L-Alanine + Sulfur dioxide (R00863, EC 4.1.1.12). Catalysed by aspartate 4-decarboxylase: RO07_16525.
  L-Cysteine + [Enzyme]-cysteine <=> [Enzyme]-S-sulfanylcysteine. [Enzyme]-cysteine + L-Cysteine <=> [Enzyme]-S-sulfanylcysteine + L-Alanine (R07460, EC 2.8.1.7). Catalysed by cysteine desulfurase: RO07_10100, RO07_16855, RO07_17700.
  Sulfoacetaldehyde <=> Acetyl phosphate. Sulfoacetaldehyde + Orthophosphate <=> Acetyl phosphate + Sulfite (R05651, EC 2.3.3.15). Catalysed by sulfoacetaldehyde acetyltransferase: RO07_12135.
  Taurine <=> Sulfoacetaldehyde. Taurine + H2O + 2 Ferricytochrome c <=> Sulfoacetaldehyde + Ammonia + 2 Ferrocytochrome c + 2 H+ (R01685, EC 1.4.2.-). Catalysed by taurine dehydrogenase small subunit: RO07_12140; taurine dehydrogenase large subunit: RO07_12145.
  Mercaptopyruvate <=> L-Cysteine. L-Cysteine + 2-Oxoglutarate <=> Mercaptopyruvate + Glutamate (R00896, EC 2.6.1.1). Catalysed by aspartate aminotransferase: RO07_15750.
  Phosphoenolpyruvate <=> Pyruvate. Nucleoside triphosphate + Pyruvate <=> NDP + Phosphoenolpyruvate (R02320, EC 2.7.1.40). Catalysed by pyruvate kinase: RO07_01835.
  Oxaloacetate <=> L-Aspartate. L-Aspartate + H2O + Oxygen <=> Oxaloacetate + Ammonia + Hydrogen peroxide (R00357, EC 1.4.3.16). Catalysed by L-aspartate oxidase: RO07_03085.
  2-Oxoglutarate <=> Succinyl-CoA. 2-Oxoglutarate + CoA + NAD+ <=> Succinyl-CoA + CO2 + NADH + H+ (R08549, EC 1.2.1.105). Catalysed by 2-oxoglutarate dehydrogenase E1 component: RO07_23115; dihydrolipoyl dehydrogenase: RO07_18760, RO07_23105; 2-oxoglutarate dehydrogenase E2 component (dihydrolipoamide succinyltransferase): RO07_23110.
  (3S)-Citramalyl-CoA <=> (S)-2-Methylmalate. Succinyl-CoA + (S)-2-Methylmalate <=> Succinate + (3S)-Citramalyl-CoA (R03154, EC 2.8.3.22). Catalysed by itaconate CoA-transferase: RO07_21515.
  Succinate semialdehyde <=> 2,4-Dihydroxyhept-2-enedioate. Succinate semialdehyde + Pyruvate <=> 2,4-Dihydroxyhept-2-enedioate (R01647, EC 4.1.2.52). Catalysed by 4-hydroxy-2-oxoheptanedioate aldolase: RO07_07000, RO07_23975.
  4-Hydroxybutanoic acid <=> Succinate semialdehyde. 4-Hydroxybutanoic acid + NAD+ <=> Succinate semialdehyde + NADH + H+ (R01644, EC 1.1.1.61). Catalysed by 4-hydroxybutyrate dehydrogenase: RO07_03920.
  cis-1,2-Dihydro-3-ethylcatechol <=> Ethylbenzene. Ethylbenzene + Oxygen + NADH + H+ <=> cis-1,2-Dihydro-3-ethylcatechol + NAD+ (R05440, EC 1.14.12.-). Catalysed by ethylbenzene dioxygenase subunit alpha: RO07_25050; ethylbenzene dioxygenase subunit beta: RO07_25045; ethylbenzene dioxygenase ferredoxin component: RO07_25055.
  2-Methylpropanoyl-CoA <=> 2-Methylprop-2-enoyl-CoA. 2-Methylpropanoyl-CoA + Acceptor <=> 2-Methylprop-2-enoyl-CoA + Reduced acceptor (R02661, EC 1.3.8.7). Catalysed by acyl-CoA dehydrogenase: RO07_00215, RO07_18075.
  2-Methylprop-2-enoyl-CoA <=> (S)-3-Hydroxyisobutyryl-CoA. 2-Methylprop-2-enoyl-CoA + H2O <=> (S)-3-Hydroxyisobutyryl-CoA (R04224, EC 4.2.1.17). Catalysed by enoyl-CoA hydratase: RO07_05720.
  (S)-3-Hydroxyisobutyrate <=> (S)-Methylmalonate semialdehyde. (S)-3-Hydroxyisobutyrate + NAD+ <=> (S)-Methylmalonate semialdehyde + NADH + H+ (R05066, EC 1.1.1.31). Catalysed by 3-hydroxyisobutyrate dehydrogenase: RO07_00870, RO07_04595, RO07_17070.
  (S)-Methylmalonate semialdehyde <=> Propanoyl-CoA. (S)-Methylmalonate semialdehyde + CoA + NAD+ <=> Propanoyl-CoA + CO2 + NADH + H+ (R00935, EC 1.2.1.27). Catalysed by malonate-semialdehyde dehydrogenase (acetylating) / methylmalonate-semialdehyde dehydrogenase: RO07_04600, RO07_08310, RO07_09870.
  (S)-Methylmalonate semialdehyde <=> Methylmalonate. (S)-Methylmalonate semialdehyde + NAD+ + H2O <=> Methylmalonate + NADH + H+ (R03869, EC 1.2.1.3). Catalysed by aldehyde dehydrogenase (NAD+): RO07_00865, RO07_15425, RO07_20170.
  (S)-Methylmalonate semialdehyde <=> L-3-Aminoisobutanoate. L-Alanine + (S)-Methylmalonate semialdehyde <=> Pyruvate + L-3-Aminoisobutanoate (R04187, EC 2.6.1.18). Catalysed by beta-alanine--pyruvate transaminase: RO07_09865.
  Phosphatidylcholine <=> Phosphatidate. Phosphatidylcholine + H2O <=> Phosphatidate + Choline (R01310, EC 3.1.4.4). Catalysed by phospholipase D1/2: RO07_21795.
  D-Phenylalanine <=> Phenylpyruvate. D-Phenylalanine + H2O + Quinone <=> Phenylpyruvate + Ammonia + Hydroquinone (R01374, EC 1.4.5.1). Catalysed by D-amino-acid dehydrogenase: RO07_00420, RO07_11875, RO07_17290, RO07_22340.
  Phenylpyruvate <=> 2-Hydroxyphenylacetate. Phenylpyruvate + Oxygen <=> 2-Hydroxyphenylacetate + CO2 (R01372, EC 1.13.11.27). Catalysed by 4-hydroxyphenylpyruvate dioxygenase: RO07_11960.
  D-Phenylalanine <=> Phenylpyruvate. D-Phenylalanine + 2-Oxoglutarate <=> Phenylpyruvate + D-Glutamate (R01582, EC 2.6.1.21). Catalysed by D-alanine transaminase: RO07_10760.
  2-Phenylacetamide <=> Phenylacetic acid. 2-Phenylacetamide + H2O <=> Phenylacetic acid + Ammonia (R02540, EC 3.5.1.4). Catalysed by amidase: RO07_01425, RO07_16255.
  2,5-Dihydroxybenzoate <=> Maleylpyruvate. 2,5-Dihydroxybenzoate + Oxygen <=> Maleylpyruvate (R02656, EC 1.13.11.4). Catalysed by gentisate 1,2-dioxygenase: RO07_11665, RO07_15660.
  3-Fumarylpyruvate <=> Fumarate + Pyruvate. 3-Fumarylpyruvate + H2O <=> Fumarate + Pyruvate (R01085, EC 3.7.1.20). Catalysed by fumarylpyruvate hydrolase: RO07_11660, RO07_24240.
  L-Phenylalanine <=> L-Tyrosine. Tetrahydrobiopterin + L-Phenylalanine + Oxygen <=> Dihydrobiopterin + L-Tyrosine + H2O (R01795, EC 1.14.16.1). Catalysed by phenylalanine-4-hydroxylase: RO07_08410.
  4-Hydroxyphenylacetate <=> 3,4-Dihydroxyphenylacetate. 4-Hydroxyphenylacetate + Oxygen + NADH + H+ <=> 3,4-Dihydroxyphenylacetate + NAD+ + H2O (R02698, EC 1.14.14.9). Catalysed by 4-hydroxyphenylacetate 3-monooxygenase: RO07_16865.
  Mandelonitrile <=> Prunasin. Prunasin + H2O <=> Mandelonitrile + D-Glucose (R02558, EC 3.2.1.21). Catalysed by beta-glucosidase: RO07_12055.
  Prunasin <=> Amygdalin. Prunasin + D-Glucose <=> Amygdalin + H2O (R02985, EC 3.2.1.21). Catalysed by beta-glucosidase: RO07_12055.
  Quercetin <=> Isoquercitrin. Isoquercitrin + H2O <=> Quercetin + beta-D-Glucose (R13065, EC 3.2.1.21). Catalysed by beta-glucosidase: RO07_12055.
  Feruloyl-CoA <=> 4-Hydroxy-3-methoxyphenyl-beta-hydroxypropanoyl-CoA. Feruloyl-CoA + H2O <=> 4-Hydroxy-3-methoxyphenyl-beta-hydroxypropanoyl-CoA (R05772, EC 4.1.2.61). Catalysed by feruloyl-CoA hydratase/lyase: RO07_14150.
  4-Hydroxy-3-methoxyphenyl-beta-hydroxypropanoyl-CoA <=> 4-Hydroxy-3-methoxy-benzaldehyde. 4-Hydroxy-3-methoxyphenyl-beta-hydroxypropanoyl-CoA <=> 4-Hydroxy-3-methoxy-benzaldehyde + Acetyl-CoA (R05773, EC 4.1.2.61). Catalysed by feruloyl-CoA hydratase/lyase: RO07_14150.
  4-Hydroxy-3-methoxy-benzaldehyde <=> Vanillate. 4-Hydroxy-3-methoxy-benzaldehyde + NAD+ + H2O <=> Vanillate + NADH + H+ (R05699, EC 1.2.1.67). Catalysed by vanillin dehydrogenase: RO07_14155.
  Ferulate <=> Feruloyl-CoA. Ferulate + CoA + ATP <=> Feruloyl-CoA + Products of ATP breakdown (R05744, EC 6.2.1.34). Catalysed by trans-feruloyl-CoA synthase: RO07_14160, RO07_21745.
  Itaconate <=> Itaconyl-CoA. ATP + Itaconate + CoA <=> ADP + Orthophosphate + Itaconyl-CoA (R02404, EC 6.2.1.5). Catalysed by succinyl-CoA synthetase alpha subunit: RO07_04880; succinyl-CoA synthetase beta subunit: RO07_04885.
  Itaconate <=> Itaconyl-CoA. Succinyl-CoA + Itaconate <=> Succinate + Itaconyl-CoA (R02407, EC 2.8.3.-). Catalysed by itaconate CoA-transferase: RO07_22650; itaconate CoA-transferase: RO07_21515.
  2-Aminomuconate <=> gamma-Oxalocrotonate. 2-Aminomuconate + H2O <=> gamma-Oxalocrotonate + Ammonia (R03887, EC 3.5.99.5). Catalysed by 2-aminomuconate deaminase: RO07_00740.
  Glycerone phosphate <=> Methylglyoxal. Glycerone phosphate <=> Methylglyoxal + Orthophosphate (R01016, EC 4.2.3.3). Catalysed by methylglyoxal synthase: RO07_02595.
  GTP <=> Guanosine 3'-diphosphate 5'-triphosphate. ATP + GTP <=> AMP + Guanosine 3'-diphosphate 5'-triphosphate (R00429, EC 2.7.6.5). Catalysed by GTP pyrophosphokinase: RO07_23455; GTP diphosphokinase / guanosine-3',5'-bis(diphosphate) 3'-diphosphatase: RO07_23830.
  Guanosine 3'-diphosphate 5'-triphosphate <=> Guanosine 3',5'-bis(diphosphate). Guanosine 3'-diphosphate 5'-triphosphate + H2O <=> Guanosine 3',5'-bis(diphosphate) + Orthophosphate (R03409, EC 3.6.1.11, 3.6.1.40). Catalysed by exopolyphosphatase / guanosine-5'-triphosphate,3'-diphosphate pyrophosphatase: RO07_00070.
  Guanosine 3',5'-bis(diphosphate) <=> GDP. Guanosine 3',5'-bis(diphosphate) + H2O <=> GDP + Diphosphate (R00336, EC 3.1.7.2). Catalysed by GTP diphosphokinase / guanosine-3',5'-bis(diphosphate) 3'-diphosphatase: RO07_23830.
  GDP <=> GTP. GTP + Pyruvate <=> GDP + Phosphoenolpyruvate (R00430, EC 2.7.1.40). Catalysed by pyruvate kinase: RO07_01835.
  Guanine <=> GMP. GMP + Diphosphate <=> Guanine + 5-Phospho-alpha-D-ribose 1-diphosphate (R01229, EC 2.4.2.8). Catalysed by hypoxanthine phosphoribosyltransferase: RO07_05460.
  Xanthine <=> Xanthosine 5'-phosphate. Xanthosine 5'-phosphate + Diphosphate <=> Xanthine + 5-Phospho-alpha-D-ribose 1-diphosphate (R02142, EC 2.4.2.8). Catalysed by hypoxanthine phosphoribosyltransferase: RO07_05460.
  Xanthosine 5'-phosphate <=> Xanthosine. Xanthosine 5'-phosphate + H2O <=> Xanthosine + Orthophosphate (R02719, EC 3.1.3.5). Catalysed by 5'-nucleotidase: RO07_12525; 5'/3'-nucleotidase: RO07_18605.
  Xanthosine <=> Xanthine. Xanthosine + Orthophosphate <=> Xanthine + alpha-D-Ribose 1-phosphate (R02297, EC 2.4.2.1). Catalysed by purine/pyrimidine-nucleoside phosphorylase: RO07_03325.
  dGTP <=> dGMP. dGTP + H2O <=> dGMP + Diphosphate (R01855, EC 3.6.1.-). Catalysed by XTP/dITP diphosphohydrolase: RO07_23855.
  dGTP <=> Deoxyguanosine. dGTP + H2O <=> Deoxyguanosine + Triphosphate (R01856, EC 3.1.5.1). Catalysed by dGTPase: RO07_06670.
  Deoxyguanosine <=> dGMP. dGMP + H2O <=> Deoxyguanosine + Orthophosphate (R01968, EC 3.1.3.5). Catalysed by 5'-nucleotidase: RO07_12525; 5'/3'-nucleotidase: RO07_18605.
  Dihydrofolate <=> Folate. Dihydrofolate + NAD+ <=> Folate + NADH + H+ (R02235, EC 1.5.1.3). Catalysed by dihydrofolate reductase: RO07_17415.
  Folate <=> Tetrahydrofolate. Tetrahydrofolate + 2 NAD+ <=> Folate + 2 NADH + 2 H+ (R00937, EC 1.5.1.3). Catalysed by dihydrofolate reductase: RO07_17415.
  Tetrahydrofolate <=> 10-Formyltetrahydrofolate. 10-Formyltetrahydrofolate + H2O <=> Formate + Tetrahydrofolate (R00944, EC 3.5.1.10). Catalysed by formyltetrahydrofolate deformylase: RO07_11370.
  Folinic acid <=> 5,10-Methenyltetrahydrofolate. ATP + Folinic acid + H+ <=> ADP + Orthophosphate + 5,10-Methenyltetrahydrofolate (R02301, EC 6.3.3.2). Catalysed by 5-formyltetrahydrofolate cyclo-ligase: RO07_09890.
  Tetrahydrofolate <=> 10-Formyltetrahydrofolate. L-Methionyl-tRNA + 10-Formyltetrahydrofolate <=> Tetrahydrofolate + N-Formylmethionyl-tRNA (R03940, EC 2.1.2.9). Catalysed by methionyl-tRNA formyltransferase: RO07_09230, RO07_19550.
  Tetrahydrofolate <=> 5,10-Methenyltetrahydrofolate. 5'-Phosphoribosylglycinamide + 5,10-Methenyltetrahydrofolate + H2O <=> 5'-Phosphoribosyl-N-formylglycinamide + Tetrahydrofolate (R04326, EC 2.1.2.2). Catalysed by phosphoribosylglycinamide formyltransferase 1: RO07_03115.
  Folate <=> Tetrahydrofolate. Tetrahydrofolate + 2 NADP+ <=> Folate + 2 NADPH + 2 H+ (R00940, EC 1.5.1.3). Catalysed by dihydrofolate reductase: RO07_17415.
  Dihydrofolate <=> Folate. Dihydrofolate + NADP+ <=> Folate + NADPH + H+ (R02236, EC 1.5.1.3). Catalysed by dihydrofolate reductase: RO07_17415.
  L-Methionine <=> Methanethiol. O-Acetyl-L-homoserine + Methanethiol <=> L-Methionine + Acetate (R00651, EC 2.5.1.49). Catalysed by O-acetylhomoserine (thiol)-lyase: RO07_08850, RO07_23530.
  Thiosulfate <=> Sulfite. Thiosulfate + Cyanide ion <=> Sulfite + Thiocyanate (R01931, EC 2.8.1.1). Catalysed by thiosulfate/3-mercaptopyruvate sulfurtransferase: RO07_24560.
  Sulfite <=> Sulfate. Sulfite + H2O + 2 Ferricytochrome c <=> Sulfate + 2 Ferrocytochrome c + 2 H+ (R00528, EC 1.8.2.1). Catalysed by sulfite dehydrogenase (cytochrome) subunit A: RO07_07630.
  P1,P4-Bis(5'-adenosyl)tetraphosphate <=> ADP. P1,P4-Bis(5'-adenosyl)tetraphosphate + H2O <=> 2 ADP (R00125, EC 3.6.1.41). Catalysed by bis(5'-nucleosyl)-tetraphosphatase (symmetrical): RO07_04820.
  AMP <=> Adenine. AMP + H2O <=> Adenine + D-Ribose 5-phosphate (R00182, EC 3.2.2.4). Catalysed by AMP nucleosidase: RO07_14765.
  AMP <=> Adenosine. ATP + Adenosine <=> ADP + AMP (R00185, EC 2.7.1.20). Catalysed by adenosine kinase: RO07_05405.
  Adenosine <=> Adenine. Adenosine + Orthophosphate <=> Adenine + alpha-D-Ribose 1-phosphate (R01561, EC 2.4.2.1). Catalysed by purine-nucleoside/S-methyl-5'-thioadenosine phosphorylase / adenosine deaminase: RO07_22945; purine/pyrimidine-nucleoside phosphorylase: RO07_03325.
  AMP <=> Adenine. AMP + Diphosphate <=> Adenine + 5-Phospho-alpha-D-ribose 1-diphosphate (R00190, EC 2.4.2.7). Catalysed by adenine phosphoribosyltransferase: RO07_11255.
  3',5'-Cyclic AMP <=> AMP. 3',5'-Cyclic AMP + H2O <=> AMP (R00191, EC 3.1.4.53). Catalysed by 3',5'-cyclic-AMP phosphodiesterase: RO07_00700, RO07_20225.
  dATP <=> dADP. dATP + Pyruvate <=> dADP + Phosphoenolpyruvate (R01138, EC 2.7.1.40). Catalysed by pyruvate kinase: RO07_01835.
  dADP <=> dAMP. ATP + dAMP <=> ADP + dADP (R01547, EC 2.7.4.3). Catalysed by adenylate kinase: RO07_03285.
  dAMP <=> Deoxyadenosine. dAMP + H2O <=> Deoxyadenosine + Orthophosphate (R02088, EC 3.1.3.5). Catalysed by 5'-nucleotidase: RO07_12525; 5'/3'-nucleotidase: RO07_18605.
  Methanesulfonic acid <=> Sulfite. Methanesulfonic acid + Reduced FMN + Oxygen <=> FMN + Sulfite + H2O + Formaldehyde (R10206, EC 1.14.14.34, 1.14.14.5). Catalysed by FMN reductase: RO07_18325; alkanesulfonate monooxygenase: RO07_00385, RO07_01370, RO07_18330, RO07_21440.
  Cob(I)yrinate a,c diamide <=> Adenosyl cobyrinate a,c diamide. Cob(I)yrinate a,c diamide + ATP <=> Adenosyl cobyrinate a,c diamide + Triphosphate (R05220, EC 2.5.1.17). Catalysed by cob(I)alamin adenosyltransferase: RO07_03575; cob(I)alamin adenosyltransferase: RO07_15205.
  1-(5'-Phosphoribosyl)-5-amino-4-imidazolecarboxamide <=> 5-Amino-4-imidazolecarboxyamide. 1-(5'-Phosphoribosyl)-5-amino-4-imidazolecarboxamide + Diphosphate <=> 5-Amino-4-imidazolecarboxyamide + 5-Phospho-alpha-D-ribose 1-diphosphate (R04378, EC 2.4.2.7). Catalysed by adenine phosphoribosyltransferase: RO07_11255.
  Hypoxanthine <=> Adenine. Adenine + H2O <=> Hypoxanthine + Ammonia (R01244, EC 3.5.4.2). Catalysed by adenine deaminase: RO07_00575.
  IMP <=> Hypoxanthine. IMP + Diphosphate <=> Hypoxanthine + 5-Phospho-alpha-D-ribose 1-diphosphate (R01132, EC 2.4.2.8). Catalysed by hypoxanthine phosphoribosyltransferase: RO07_05460.
  Dimethylallyl diphosphate <=> tRNA containing 6-isopentenyladenosine. Dimethylallyl diphosphate + tRNA adenine <=> Diphosphate + tRNA containing 6-isopentenyladenosine (R01122, EC 2.5.1.75). Catalysed by tRNA dimethylallyltransferase: RO07_03390.
  3-Methyl-2-oxobutanoic acid <=> L-Valine. L-Valine + Pyruvate <=> 3-Methyl-2-oxobutanoic acid + L-Alanine (R01215, EC 2.6.1.66). Catalysed by alanine-synthesizing transaminase: RO07_19580.
  D-Fructose <=> D-Fructose 6-phosphate. ATP + D-Fructose <=> ADP + D-Fructose 6-phosphate (R00760, EC 2.7.1.4). Catalysed by fructokinase: RO07_14480.
  D-Fructose 1-phosphate <=> Glycerone phosphate. D-Fructose 1-phosphate <=> Glycerone phosphate + D-Glyceraldehyde (R02568, EC 4.1.2.13). Catalysed by fructose-bisphosphate aldolase, class II: RO07_01830.
  D-Mannose <=> D-Mannose 6-phosphate. Protein N(pi)-phospho-L-histidine + D-Mannose <=> Protein histidine + D-Mannose 6-phosphate (R02630, EC 2.7.1.191). Catalysed by mannose PTS system EIIA component: RO07_10890.
  alpha-D-Glucose <=> beta-D-Glucose (R01602, EC 5.1.3.3). Catalysed by aldose 1-epimerase: RO07_05425.
  beta-D-Glucose <=> beta-D-Glucose 6-phosphate. ATP + beta-D-Glucose <=> ADP + beta-D-Glucose 6-phosphate (R01600, EC 2.7.1.2). Catalysed by glucokinase: RO07_14750.
  CTP <=> CMP. CTP + H2O <=> CMP + Diphosphate (R00515, EC 3.6.1.-). Catalysed by nucleoside triphosphate pyrophosphatase: RO07_02675.
  CMP <=> Cytidine. CMP + H2O <=> Cytidine + Orthophosphate (R00511, EC 3.1.3.5). Catalysed by 5'-nucleotidase: RO07_12525; 5'/3'-nucleotidase: RO07_18605.
  Cytidine <=> Cytosine. Cytidine + Orthophosphate <=> Cytosine + alpha-D-Ribose 1-phosphate (R02296, EC 2.4.2.2). Catalysed by purine/pyrimidine-nucleoside phosphorylase: RO07_03325.
  CDP <=> CMP. ATP + CMP <=> ADP + CDP (R00512, EC 2.7.4.25). Catalysed by CMP/dCMP kinase: RO07_15090.
  dCTP <=> dUTP. dCTP + H2O <=> dUTP + Ammonia (R02325, EC 3.5.4.13). Catalysed by dCTP deaminase: RO07_15345.
  dUDP <=> dUMP. ATP + dUMP <=> ADP + dUDP (R02098, EC 2.7.4.9). Catalysed by dTMP kinase: RO07_22235.
  (S)-5-Amino-3-oxohexanoic acid <=> L-3-Aminobutyryl-CoA. (S)-5-Amino-3-oxohexanoic acid + Acetyl-CoA <=> L-3-Aminobutyryl-CoA + Acetoacetate (R10564, EC 2.3.1.247). Catalysed by 3-keto-5-aminohexanoate cleavage enzyme: RO07_21755.
  D-Proline <=> 1-Pyrroline-2-carboxylate. D-Proline + Oxygen <=> 1-Pyrroline-2-carboxylate + Hydrogen peroxide (R02894, EC 1.4.3.3). Catalysed by D-amino-acid oxidase: RO07_10990.
  D-Lysine <=> 6-Amino-2-oxohexanoate. D-Lysine + 2-Oxo acid <=> 6-Amino-2-oxohexanoate + D-Amino acid (R02851, EC 2.6.1.21). Catalysed by D-alanine transaminase: RO07_10760.
  L-Pipecolate <=> Delta1-Piperideine-2-carboxylate. L-Pipecolate + NAD+ <=> Delta1-Piperideine-2-carboxylate + NADH + H+ (R02201, EC 1.5.1.1). Catalysed by 1-piperideine-2-carboxylate/1-pyrroline-2-carboxylate reductase [NAD(P)H]: RO07_08380.
  D-Serine <=> Pyruvate. D-Serine <=> Pyruvate + Ammonia (R00221, EC 4.3.1.18). Catalysed by D-serine dehydratase: RO07_12485.
  L-Serine <=> Dehydroalanine. L-Serine <=> Dehydroalanine + H2O (R00590, EC 4.3.1.17). Catalysed by L-serine dehydratase: RO07_07670.
  L-Serine <=> 5,10-Methylenetetrahydromethanopterin. L-Serine + 5,6,7,8-Tetrahydromethanopterin <=> 5,10-Methylenetetrahydromethanopterin + Glycine + H2O (R09099, EC 2.1.2.1). Catalysed by glycine hydroxymethyltransferase: glyA.
  D-Glycerate <=> 2-Hydroxy-3-oxopropanoate. D-Glycerate + NAD+ <=> 2-Hydroxy-3-oxopropanoate + NADH + H+ (R01745, EC 1.1.1.60). Catalysed by 2-hydroxy-3-oxopropionate reductase: RO07_14905, RO07_19470.
  D-Glycerate <=> 2-Hydroxy-3-oxopropanoate. D-Glycerate + NADP+ <=> 2-Hydroxy-3-oxopropanoate + NADPH + H+ (R01747, EC 1.1.1.60). Catalysed by 2-hydroxy-3-oxopropionate reductase: RO07_14905, RO07_19470.
  Chitin <=> N-Acetyl-D-glucosamine. Chitin + H2O <=> N-Acetyl-D-glucosamine + Chitin (R01206, EC 3.2.1.14). Catalysed by chitinase: RO07_19020.
  N-Acetyl-D-glucosamine <=> N-Acetyl-alpha-D-glucosamine 1-phosphate. N-Acetyl-D-glucosamine + ATP <=> N-Acetyl-alpha-D-glucosamine 1-phosphate + ADP (R08968, EC 2.7.1.162, 2.7.1.-). Catalysed by N-acetylmuramate 1-kinase: RO07_05170.
  Chitin <=> Chitobiose. Chitin + H2O <=> Chitobiose + Chitin (R02334, EC 3.2.1.14). Catalysed by chitinase: RO07_19020.
  Chitobiose <=> N-Acetyl-D-glucosamine. Chitobiose + H2O <=> 2 N-Acetyl-D-glucosamine (R00022, EC 3.2.1.52). Catalysed by beta-N-acetylhexosaminidase: RO07_04110.
  Uroporphyrinogen I <=> Coproporphyrinogen I. Uroporphyrinogen I <=> Coproporphyrinogen I + 4 CO2 (R04972, EC 4.1.1.37). Catalysed by uroporphyrinogen decarboxylase: RO07_07620.
  Heme <=> Heme O. Heme + H2O + trans,trans-Farnesyl diphosphate <=> Heme O + Diphosphate (R07411, EC 2.5.1.141). Catalysed by heme o synthase: RO07_11055.
  Heme O <=> Heme A. Heme O + H2O + 2 Acceptor <=> Heme A + 2 Reduced acceptor (R07412, EC 1.17.99.9). Catalysed by heme a synthase: RO07_11050.
  L-Proline <=> 1-Pyrroline-2-carboxylate. L-Proline + NAD+ <=> 1-Pyrroline-2-carboxylate + NADH + H+ (R01246, EC 1.5.1.1). Catalysed by 1-piperideine-2-carboxylate/1-pyrroline-2-carboxylate reductase [NAD(P)H]: RO07_08380.
  L-Proline <=> 1-Pyrroline-2-carboxylate. L-Proline + NADP+ <=> 1-Pyrroline-2-carboxylate + NADPH + H+ (R01249, EC 1.5.1.1). Catalysed by 1-piperideine-2-carboxylate/1-pyrroline-2-carboxylate reductase [NAD(P)H]: RO07_08380.
  L-Proline <=> Hydroxyproline. L-Proline + 2-Oxoglutarate + Oxygen <=> Hydroxyproline + Succinate + CO2 (R01252, EC 1.14.11.2). Catalysed by prolyl 4-hydroxylase: RO07_25210.
  Hydroxyproline <=> L-1-Pyrroline-3-hydroxy-5-carboxylate. Hydroxyproline + NAD+ <=> L-1-Pyrroline-3-hydroxy-5-carboxylate + NADH + H+ (R03291, EC 1.5.1.2). Catalysed by pyrroline-5-carboxylate reductase: RO07_03620.
  Hydroxyproline <=> L-1-Pyrroline-3-hydroxy-5-carboxylate. Hydroxyproline + NADP+ <=> L-1-Pyrroline-3-hydroxy-5-carboxylate + NADPH + H+ (R03293, EC 1.5.1.2). Catalysed by pyrroline-5-carboxylate reductase: RO07_03620.
  L-Proline <=> D-Proline (R01255, EC 5.1.1.4). Catalysed by proline racemase: RO07_15815.
  alpha-D-Ribose 1-phosphate <=> D-Ribose 5-phosphate (R01057, EC 5.4.2.2). Catalysed by phosphomannomutase / phosphoglucomutase: RO07_04785.
  UMP <=> UTP. UTP + H2O <=> UMP + Diphosphate (R00662, EC 3.6.1.-). Catalysed by nucleoside triphosphate pyrophosphatase: RO07_02675.
  UMP <=> Uridine. UMP + H2O <=> Uridine + Orthophosphate (R00963, EC 3.1.3.5). Catalysed by 5'-nucleotidase: RO07_12525; 5'/3'-nucleotidase: RO07_18605.
  UMP <=> Uracil. UMP + Diphosphate <=> Uracil + 5-Phospho-alpha-D-ribose 1-diphosphate (R00966, EC 2.4.2.9). Catalysed by uracil phosphoribosyltransferase: RO07_02605.
  Riboflavin <=> FMN. FMN + H2O <=> Riboflavin + Orthophosphate (R00548, EC 3.1.3.2). Catalysed by 4-phytase / acid phosphatase: RO07_12025.
  Thiamin diphosphate <=> Thiamin monophosphate. Thiamin diphosphate + H2O <=> Thiamin monophosphate + Orthophosphate (R00615, EC 3.6.1.-). Catalysed by ribosome biogenesis GTPase / thiamine phosphate phosphatase: RO07_17355.
  Thiamin diphosphate <=> Thiamin triphosphate. Thiamin diphosphate + ADP <=> Thiamin triphosphate + AMP (R11319, EC 2.7.4.3). Catalysed by adenylate kinase: RO07_03285.
  Inositol 1-phosphate <=> myo-Inositol. Inositol 1-phosphate + H2O <=> myo-Inositol + Orthophosphate (R01185, EC 3.1.3.25). Catalysed by myo-inositol-1(or 4)-monophosphatase: RO07_18380.
  Menaquinone <=> Menaquinol. Menaquinone + H+ + NADH <=> Menaquinol + NAD+ (R02964, EC 1.6.5.2). Catalysed by NAD(P)H dehydrogenase (quinone): RO07_15475; NAD(P)H dehydrogenase (quinone): RO07_23550, RO07_25585.
  4-Hydroxybenzoate <=> 4-Hydroxybenzaldehyde. 4-Hydroxybenzaldehyde + NAD+ + H2O <=> 4-Hydroxybenzoate + NADH + H+ (R01293, EC 1.2.1.28). Catalysed by benzaldehyde dehydrogenase (NAD): RO07_09560.
  3,4-Dihydroxybenzoate <=> 4-Carboxy-2-hydroxymuconate semialdehyde. 3,4-Dihydroxybenzoate + Oxygen <=> 4-Carboxy-2-hydroxymuconate semialdehyde (R01632, EC 1.13.11.8). Catalysed by protocatechuate 4,5-dioxygenase, beta chain: RO07_25060.
  4-Hydroxybenzoate <=> 3,4-Dihydroxybenzoate. 4-Hydroxybenzoate + Oxygen + NADPH + H+ <=> 3,4-Dihydroxybenzoate + NADP+ + H2O (R01298, EC 1.14.13.2). Catalysed by p-hydroxybenzoate 3-monooxygenase: RO07_14210.

The pathway described above: Metabolic pathways - Pandoraea pulmonicola
KEGG pathway ppul01100
